One subsystem of filtered-Reactions.tbl (DriesClose/Validation-PaRMMoSaHN), a genome-scale metabolic model of an organism or community that the file does not name: 4 reactions and 2 genes.

1. L-Tryptophan:2-oxoglutarate aminotransferase, EC 2.6.1.1, 2.6.1.57, 2.6.1.27
   2-Oxoglutarate + L-Tryptophan <=> L-Glutamate + Indolepyruvate  (cytosol)
   Genes: OCPOBL_04985
   KEGG R00684; MetaNetX MNXR104947

2. L-Phenylalanine:2-oxoglutarate aminotransferase, EC 2.6.1.1, 2.6.1.57, 2.6.1.27
   2-Oxoglutarate + L-Phenylalanine <=> L-Glutamate + Phenylpyruvate  (cytosol)
   Genes: OCPOBL_04985
   MetaNetX MNXR102631

3. 5-Hydroxy-L-tryptophan:2-oxoglutarate aminotransferase, EC 2.6.1.1, 2.6.1.57, 2.6.1.27
   2-Oxoglutarate + 5-Hydroxy-L-tryptophan <=> L-Glutamate + 5-Hydroxyindolepyruvate  (cytosol)
   Genes: OCPOBL_04985
   MetaNetX MNXR107675

4. Phenylacetaldehyde:NAD+ oxidoreductase, EC 1.2.1.39
   H2O + NAD + alpha-Tolualdehyde <=> H+ + NADH + PACT  (cytosol)
   Genes: OCPOBL_13455
   KEGG R02536; MetaNetX MNXR95743

Subsystem: L-phenylalanine degradation II (anaerobic)